553184.4 (emmamglass/ProbioticsAndWomensHealth): Glycine, serine and threonine metabolism
Organism: Lancefieldella rimae ATCC 49626
14 reactions and 14 genes.
The model file names no subsystems; reactions are grouped by the subsystem or pathway that their identifiers have in BiGG, VMH, KEGG or MetaCyc, so a group may be only a fragment of its pathway.
Gene identifiers with a prefix, such as apv:Apar_0538, appear to be sequence matches in KEGG and can belong to other species.

reaction | equation | compartment | EC | gene rule | PMID
ATP:L-homoserine O-phosphotransferase | L-Homoserine + ATP => O-Phospho-L-homoserine + ADP + H+ | cytosol | 2.7.1.39 | apv:Apar_0538 | -
O-Phospho-L-homoserine phospho-lyase (adding water) | H2O + O-Phospho-L-homoserine => L-Threonine + Phosphate | cytosol | 4.2.3.1, 4.2.99.2 | apv:Apar_0539 | -
Aspartate Kinase | ATP + L-Aspartate <=> ADP + 4-Phospho-L-aspartate | cytosol | 2.7.2.4 | apv:Apar_0541 | -
Aspartate-Semialdehyde Dehydrogenase | NADPH + 4-Phospho-L-aspartate + H+ <=> NADP + L-Aspartate4-semialdehyde + Phosphate | cytosol | 1.2.1.11 | kci:CKCE_0405 or apv:Apar_0542 | -
Homoserine Dehydrogenase | NAD + L-Homoserine <=> NADH + H+ + L-Aspartate4-semialdehyde | cytosol | 1.1.1.3 | apv:Apar_0540 | -
Homoserine Dehydrogenase | NADP + L-Homoserine <=> NADPH + H+ + L-Aspartate4-semialdehyde | cytosol | 1.1.1.3 | apv:Apar_0540 | -
Creatine amidinohydrolase | Creatine + H2O => Urea + Sarcosine | cytosol | 3.5.3.3 | dva:DAD186_08130 | -
SARCOX-RXN | O2 + H2O + Sarcosine => H2O2 + Formaldehyde + Glycine | cytosol | 1.5.3.1 | ctc:CTC_02435 | -
5,10-Methylenetetrahydrofolate:glycine hydroxymethyltransferase | L-Serine + Tetrahydrofolate <=> H2O + Glycine + 5-10-Methylenetetrahydrofolate | cytosol | 2.1.2.1 | fnc:HMPREF0946_01282 | -
S-Aminomethyldihydrolipoylprotein:(6S)-Tetrahydrofolate Aminomethyltransferase (Ammonia-Forming) | S-Aminomethyldihydrolipoylprotein + Tetrahydrofolate <=> Dihydrolipolprotein + NH3 + 5-10-Methylenetetrahydrofolate | cytosol | 2.1.2.10 | ols:Olsu_0937 | -
R09800 | Ectoine + H2O <=> (2S)-2-acetamido-4-aminobutanoate | cytosol | 3.5.4.44 | bic:LMTR13_25715 | -
L-O-Phosphoserine phosphohydrolase | phosphoserine + H2O => Phosphate + L-Serine | cytosol | 3.1.3.3 | pfz:AV641_20830 | -
Tryptophan Synthase | L-Serine + Indoleglycerol phosphate <=> H2O + L-Tryptophan + Glyceraldehyde3-phosphate | cytosol | 4.2.1.20 | tav:G4V39_04325 | -
L-Serine Ammonia-Lyase | L-Serine => NH3 + Pyruvate | cytosol | 4.2.1.13, 4.3.1.17, 4.3.1.19 | apv:Apar_0503 | -

Genes: kci:CKCE_0405, apv:Apar_0542, apv:Apar_0538, apv:Apar_0541, fnc:HMPREF0946_01282, dva:DAD186_08130, tav:G4V39_04325, apv:Apar_0539, ctc:CTC_02435, bic:LMTR13_25715, apv:Apar_0503, apv:Apar_0540, pfz:AV641_20830, ols:Olsu_0937